Fatty acid elongation in Shigella flexneri 2002017
Subsystem of Shigella_0 (cgj-tang/MAMBO_MCMC_run), a genome-scale metabolic model of Shigella flexneri 2002017. It holds 18 reactions and 5 genes.
The model file names no subsystems; reactions are grouped by the subsystem or pathway that their identifiers have in BiGG, VMH, KEGG or MetaCyc, so a group may be only a fragment of its pathway.

reaction | equation | compartment | EC | gene rule | PMID
rxn03239_c0: (S)-3-Hydroxyhexadecanoyl-CoA:NAD+ oxidoreductase | NAD + (S)-3-Hydroxyhexadecanoyl-CoA <-> NADH + H+ + 3-Oxopalmitoyl-CoA | cytosol_0 | 1.1.1.211, 1.1.1.35 | (unknown gene and ((fig|591020.3.peg.4580) or (fig|591020.3.peg.2890))) or ((fig|591020.3.peg.4580) or (fig|591020.3.peg.2890)) | -
rxn02804_c0: myristoyl-CoA:acetylCoA C-myristoyltransferase | Acetyl-CoA + Myristoyl-CoA <-> CoA + 3-Oxopalmitoyl-CoA | cytosol_0 | 2.3.1.155, 2.3.1.16 | (fig|591020.3.peg.2891) or (fig|591020.3.peg.4579) | -
rxn03248_c0: Hexanoyl-CoA:acetyl-CoA C-acyltransferase | Acetyl-CoA + Hexanoyl-CoA <-> CoA + 3-Oxooctanoyl-CoA | cytosol_0 | 2.3.1.16 | (fig|591020.3.peg.2891) or (fig|591020.3.peg.4579) | -
rxn03246_c0: (S)-Hydroxyoctanoyl-CoA:NAD+ oxidoreductase | NAD + (S)-Hydroxyoctanoyl-CoA <-> NADH + H+ + 3-Oxooctanoyl-CoA | cytosol_0 | 1.1.1.211, 1.1.1.35 | (((fig|591020.3.peg.4580) or (fig|591020.3.peg.2890)) and unknown gene) or ((fig|591020.3.peg.2890) or (fig|591020.3.peg.4580)) | -
rxn03245_c0: (S)-Hydroxydecanoyl-CoA hydro-lyase | (S)-Hydroxydecanoyl-CoA <-> H2O + (2E)-Decenoyl-CoA | cytosol_0 | 4.2.1.17, 4.2.1.74 | (fig|591020.3.peg.2890) or (fig|591020.3.peg.4580) | -
rxn02911_c0: (S)-3-Hydroxydodecanoyl-CoA hydro-lyase | (S)-3-Hydroxydodecanoyl-CoA <-> H2O + (2E)-Dodecenoyl-CoA | cytosol_0 | 4.2.1.17, 4.2.1.74 | (fig|591020.3.peg.2890) or (fig|591020.3.peg.4580) | -
rxn06777_c0: (S)-3-Hydroxytetradecanoyl-CoA:NAD+ oxidoreductase | NAD + (S)-3-Hydroxytetradecanoyl-CoA <-> NADH + H+ + 3-Oxotetradecanoyl-CoA | cytosol_0 | 1.1.1.211, 1.1.1.35 | (((fig|591020.3.peg.4580) or (fig|591020.3.peg.2890)) and unknown gene) or ((fig|591020.3.peg.4580) or (fig|591020.3.peg.2890)) | -
rxn06510_c0: Lauroyl-CoA:acetyl-CoA C-acyltransferase | Acetyl-CoA + Lauroyl-CoA <-> CoA + 3-Oxotetradecanoyl-CoA | cytosol_0 | 2.3.1.16 | (fig|591020.3.peg.4579) or (fig|591020.3.peg.2891) | -
rxn03240_c0: (S)-3-Hydroxyhexadecanoyl-CoA hydro-lyase | (S)-3-Hydroxyhexadecanoyl-CoA <-> H2O + (2E)-Hexadecenoyl-CoA | cytosol_0 | 4.2.1.17, 4.2.1.74 | (fig|591020.3.peg.2890) or (fig|591020.3.peg.4580) | -
rxn03244_c0: (S)-Hydroxydecanoyl-CoA:NAD+ oxidoreductase | NAD + (S)-Hydroxydecanoyl-CoA <-> NADH + H+ + 3-Oxodecanoyl-CoA | cytosol_0 | 1.1.1.211, 1.1.1.35 | (((fig|591020.3.peg.2890) or (fig|591020.3.peg.4580)) and unknown gene) or ((fig|591020.3.peg.4580) or (fig|591020.3.peg.2890)) | -
rxn02680_c0: Octanoyl-CoA:acetyl-CoA C-acyltransferase | Acetyl-CoA + Octanoyl-CoA <-> CoA + 3-Oxodecanoyl-CoA | cytosol_0 | 2.3.1.16 | (fig|591020.3.peg.2891) or (fig|591020.3.peg.4579) | -
rxn03247_c0: (S)-Hydroxyoctanoyl-CoA hydro-lyase | (S)-Hydroxyoctanoyl-CoA <-> H2O + (2E)-Octenoyl-CoA | cytosol_0 | 4.2.1.17, 4.2.1.74 | (fig|591020.3.peg.2890) or (fig|591020.3.peg.4580) | -
rxn03243_c0: Decanoyl-CoA:acetyl-CoA C-acyltransferase | Acetyl-CoA + Decanoyl-CoA <-> CoA + 3-Oxododecanoyl-CoA | cytosol_0 | 2.3.1.16 | (fig|591020.3.peg.4579) or (fig|591020.3.peg.2891) | -
rxn03242_c0: (S)-3-Hydroxydodecanoyl-CoA:NAD+ oxidoreductase | NAD + (S)-3-Hydroxydodecanoyl-CoA <-> NADH + H+ + 3-Oxododecanoyl-CoA | cytosol_0 | 1.1.1.211, 1.1.1.35 | (((fig|591020.3.peg.4580) or (fig|591020.3.peg.2890)) and unknown gene) or ((fig|591020.3.peg.2890) or (fig|591020.3.peg.4580)) | -
rxn06037_c0: (3S)-3-Hydroxyacyl-CoA:NAD+ oxidoreductase | NAD + (S)-3-Hydroxyacyl-CoA <-> NADH + H+ + 3-Oxoacyl-CoA | cytosol_0 | 1.1.1.-, 1.1.1.211, 1.1.1.35 | (fig|591020.3.peg.4580) or (fig|591020.3.peg.2890) | -
rxn03249_c0: (S)-Hydroxyhexanoyl-CoA:NAD+ oxidoreductase | NAD + (S)-Hydroxyhexanoyl-CoA <-> NADH + H+ + 3-Oxohexanoyl-CoA | cytosol_0 | 1.1.1.211, 1.1.1.35 | (unknown gene and ((fig|591020.3.peg.2890) or (fig|591020.3.peg.4580))) or ((fig|591020.3.peg.2890) or (fig|591020.3.peg.4580)) | -
rxn00874_c0: butanoyl CoA acetyl CoA C butanoyltransferase | Acetyl-CoA + Butyryl-CoA <-> CoA + 3-Oxohexanoyl-CoA | cytosol_0 | 2.3.1.16, 2.3.1.9 | ((fig|591020.3.peg.4579) or (fig|591020.3.peg.2891)) or (fig|591020.3.peg.3386) | -
rxn03241_c0: (S)-3-Hydroxytetradecanoyl-CoA hydro-lyase | (S)-3-Hydroxytetradecanoyl-CoA <-> H2O + (2E)-Tetradecenoyl-CoA | cytosol_0 | 4.2.1.17, 4.2.1.74 | (fig|591020.3.peg.4580) or (fig|591020.3.peg.2890) | -